A KEGG organism pathway
Organism: Prochlorococcus marinus subsp. marinus CCMP1375 (Prokaryotes > Bacteria > Cyanobacteriota > Prochlorococcus)
Projected from a reference pathway through KEGG orthologs, so not all of it need apply to this organism.

[Reactions]
- gamma-L-Glutamyl-L-cysteine => Glutathione. ATP + gamma-L-Glutamyl-L-cysteine + Glycine <=> ADP + Orthophosphate + Glutathione (R00497, EC 6.3.2.3). Catalysed by glutathione synthase: rimK (Pro_0203).
- NADPH + Glutathione disulfide => NADP+ + Glutathione. 2 Glutathione + NADP+ <=> Glutathione disulfide + NADPH + H+ (R00115, EC 1.8.1.7). Catalysed by glutathione reductase (NADPH): gor (Pro_0569).
- Glutathione => Glutathione disulfide. Hydrogen peroxide + 2 Glutathione <=> Glutathione disulfide + 2 H2O (R00274, EC 1.11.1.9). Catalysed by glutathione peroxidase: ctuE (Pro_1221).
- Glutathione => Cys-Gly + L-Glutamate. Glutathione + H2O <=> Cys-Gly + L-Glutamate (R00494, EC 3.4.19.13). Catalysed by gamma-glutamyltranspeptidase / glutathione hydrolase: ggt (Pro_1522).
- Cys-Gly => Glycine + L-Cysteine. Cys-Gly + H2O <=> L-Cysteine + Glycine (R00899, EC 3.4.11.1). Catalysed by leucyl aminopeptidase: pepB (Pro_1413).
- Glutathione + L-Amino acid => (5-L-Glutamyl)-L-amino acid + Cys-Gly. Glutathione + L-Amino acid <=> Cys-Gly + (5-L-Glutamyl)-L-amino acid (R01262, EC 2.3.2.2). Catalysed by gamma-glutamyltranspeptidase / glutathione hydrolase: ggt.
- RX + Glutathione => R-S-Glutathione. RX + Glutathione <=> Halide + R-S-Glutathione (R03522, EC 2.5.1.18). Catalysed by glutathione S-transferase: gst (Pro_0130), gst (Pro_0568).
- R-S-Glutathione => R-S-Cysteinylglycine + L-Glutamate. R-S-Glutathione + H2O <=> R-S-Cysteinylglycine + L-Glutamate (R03916, EC 2.3.2.2). Catalysed by gamma-glutamyltranspeptidase / glutathione hydrolase: ggt.
- R-S-Cysteinylglycine => S-Substituted L-cysteine + Glycine. R-S-Cysteinylglycine + H2O <=> S-Substituted L-cysteine + Glycine (R04951, EC 3.4.11.1). Catalysed by leucyl aminopeptidase: pepB.
- NADP+ => NADPH. Isocitrate + NADP+ <=> 2-Oxoglutarate + CO2 + NADPH + H+ (R00267, EC 1.1.1.42). Catalysed by isocitrate dehydrogenase: icd (Pro_1752).
- NADP+ => NADPH. 6-Phospho-D-gluconate + NADP+ <=> D-Ribulose 5-phosphate + CO2 + NADPH + H+ (R01528, EC 1.1.1.44). Catalysed by 6-phosphogluconate dehydrogenase: gnd (Pro_0843).
- NADP+ => NADPH. beta-D-Glucose 6-phosphate + NADP+ <=> D-Glucono-1,5-lactone 6-phosphate + NADPH + H+ (R02736, EC 1.1.1.363, 1.1.1.49). Catalysed by glucose-6-phosphate 1-dehydrogenase: zwf (Pro_1124).
- Putrescine => Spermidine. S-Adenosylmethioninamine + Putrescine <=> 5'-Methylthioadenosine + Spermidine (R01920, EC 2.5.1.16). Catalysed by spermidine synthase: speE (Pro_1848).
- Cadaverine => Aminopropylcadaverine. S-Adenosylmethioninamine + Cadaverine <=> 5'-Methylthioadenosine + Aminopropylcadaverine (R08359, EC 2.5.1.16). Catalysed by spermidine synthase: speE.

Name of this pathway: Glutathione metabolism - Prochlorococcus marinus subsp. marinus CCMP1375
KEGG pathway pma00480
Class: Metabolism > Metabolism of other amino acids
